One subsystem of Genome-scale model of Yarrowia lipolytica W29 (yhong075-sketch/iyali26_gem), a genome-scale metabolic model of Yarrowia lipolytica: 34 reactions and 6 genes.

reaction | equation | compartment | EC | gene rule | PMID
fatty-acid--CoA ligase (decanoate) | CoA + ATP + decanoate → decanoyl-CoA + AMP + diphosphate | peroxisome | 6.2.1.3, 6.2.1.2 | YALI1_E19172g [YALI1E19172g] | -
fatty-acid--CoA ligase (dodecanoate) | CoA + ATP + laurate → lauroyl-CoA + AMP + diphosphate | peroxisome | - | YALI1_E19172g [YALI1E19172g] | -
fatty-acid--CoA ligase (hexadecanoate) | CoA + ATP + palmitate → palmitoyl-CoA + AMP + diphosphate | peroxisome | 6.2.1.3 | YALI1_E19172g [YALI1E19172g] | -
fatty-acid--CoA ligase (octanoate) | CoA + ATP + octanoate → octanoyl-CoA + AMP + diphosphate | peroxisome | 6.2.1.3, 6.2.1.2, 6.2.1.1 | YALI1_E19172g [YALI1E19172g] | -
fatty-acid--CoA ligase (tetradecanoate) | CoA + ATP + myristate → myristoyl-CoA + AMP + diphosphate | peroxisome | 6.2.1.3, 6.2.1.- | YALI1_E19172g [YALI1E19172g] | -
elongase I (3-oxotetradecanoyl-CoA) | lauroyl-CoA + malonyl-CoA → CoA + CO2 + 3-oxotetradecanoyl-CoA | endosomal membrane | 2.3.1.199, 2.3.1.- | YALI1_B26350g [YALI1B26350g] | -
B-ketoacyl-CoA reductase ((S)-3-hydroxytetradecanoyl-CoA) | H+_p+1 + 3-oxotetradecanoyl-CoA + NADPH → NADP(+)_C21H28N7O17P3 + (S)-3-hydroxytetradecanoyl-CoA | endosomal membrane | 1.1.1.330 | COBRAProtein882 [YALI1A06453g] | -
B-hydroxyacyl-CoA dehydratase (trans-tetradec-2-enoyl-CoA) | (S)-3-hydroxytetradecanoyl-CoA ⇌ H2O + trans-tetradec-2-enoyl-CoA + 4 H+_p+1 | endosomal membrane | 4.2.1.74, 4.2.1.134 | YALI1_F15781g [YALI1F15781g] | -
trans-2-enoyl-CoA reductase (n-C14:0CoA) | 5 H+_p+1 + NADPH + trans-tetradec-2-enoyl-CoA → myristoyl-CoA + NADP(+)_C21H28N7O17P3 | endosomal membrane | 1.3.1.93 | YALI1_A05116g [YALI1A05116g] | -
elongase I (3-oxopalmitoyl-CoA) | malonyl-CoA + myristoyl-CoA → 4 H+_p+1 + CoA + CO2 + 3-oxopalmitoyl-CoA | endosomal membrane | 2.3.1.199, 2.3.1.- | YALI1_B26350g [YALI1B26350g] | -
B-ketoacyl-CoA reductase ((S)-3-hydroxypalmitoyl-CoA) | 5 H+_p+1 + 3-oxopalmitoyl-CoA + NADPH → NADP(+)_C21H28N7O17P3 + (S)-3-hydroxypalmitoyl-CoA | endosomal membrane | 1.1.1.330 | COBRAProtein882 [YALI1A06453g] | -
B-hydroxyacyl-CoA dehydratase (trans-hexadec-2-enoyl-CoA) | (S)-3-hydroxypalmitoyl-CoA ⇌ H2O + trans-hexadec-2-enoyl-CoA | endosomal membrane | 4.2.1.74, 4.2.1.134 | YALI1_F15781g [YALI1F15781g] | -
trans-2-enoyl-CoA reductase (n-C16:0CoA) | H+_p+1 + NADPH + trans-hexadec-2-enoyl-CoA → palmitoyl-CoA + NADP(+)_C21H28N7O17P3 | endosomal membrane | 1.3.1.93 | YALI1_A05116g [YALI1A05116g] | -
elongase II (3-oxooctadecanoyl-CoA) | malonyl-CoA + palmitoyl-CoA → CoA + CO2 + 3-oxooctadecanoyl-CoA | endosomal membrane | 2.3.1.199, 2.3.1.- | YALI1_B26350g [YALI1B26350g] | -
B-ketoacyl-CoA reductase (3-hydroxyoctadecanoyl-CoA) | H+_p+1 + 3-oxooctadecanoyl-CoA + NADPH → NADP(+)_C21H28N7O17P3 + 3-hydroxyoctadecanoyl-CoA | endosomal membrane | 1.1.1.330 | COBRAProtein882 [YALI1A06453g] | -
B-hydroxyacyl-CoA dehydratase (trans-octadec-2-enoyl-CoA) | 3-hydroxyoctadecanoyl-CoA ⇌ H2O + trans-octadec-2-enoyl-CoA | endosomal membrane | 4.2.1.74, 4.2.1.134 | YALI1_F15781g [YALI1F15781g] | -
trans-2-enoyl-CoA reductase (n-C18:0CoA) | H+_p+1 + NADPH + trans-octadec-2-enoyl-CoA → stearoyl-CoA + NADP(+)_C21H28N7O17P3 | endosomal membrane | 1.3.1.93 | YALI1_A05116g [YALI1A05116g] | -
elongase II or III (3-oxoicosanoyl-CoA) | malonyl-CoA + stearoyl-CoA → CoA + CO2 + 3-oxoicosanoyl-CoA | endosomal membrane | 2.3.1.199, 2.3.1.- | YALI1_B26350g [YALI1B26350g] | -
B-ketoacyl-CoA reductase (3-hydroxyicosanoyl-CoA) | H+_p+1 + 3-oxoicosanoyl-CoA + NADPH → NADP(+)_C21H28N7O17P3 + 3-hydroxyicosanoyl-CoA | endosomal membrane | 1.1.1.330 | COBRAProtein882 [YALI1A06453g] | -
B-hydroxyacyl-CoA dehydratase (trans-icos-2-enoyl-CoA) | 3-hydroxyicosanoyl-CoA ⇌ H2O + trans-icos-2-enoyl-CoA | endosomal membrane | 4.2.1.74, 4.2.1.134 | YALI1_F15781g [YALI1F15781g] | -
trans-2-enoyl-CoA reductase (n-C20:0CoA) | H+_p+1 + NADPH + trans-icos-2-enoyl-CoA → icosanoyl-CoA + NADP(+)_C21H28N7O17P3 | endosomal membrane | 1.3.1.93 | YALI1_A05116g [YALI1A05116g] | -
elongase II or III (3-oxodocosanoyl-CoA) | H+_p+1 + malonyl-CoA + icosanoyl-CoA → CoA + CO2 + 3-oxodocosanoyl-CoA | endosomal membrane | 2.3.1.199, 2.3.1.- | YALI1_B26350g [YALI1B26350g] | -
B-ketoacyl-CoA reductase (3-hydroxydocosanoyl-CoA) | H+_p+1 + 3-oxodocosanoyl-CoA + NADPH → NADP(+)_C21H28N7O17P3 + 3-hydroxydocosanoyl-CoA | endosomal membrane | 1.1.1.330 | COBRAProtein882 [YALI1A06453g] | -
B-hydroxyacyl-CoA dehydratase (trans-docos-2-enoyl-CoA) | 3-hydroxydocosanoyl-CoA ⇌ H2O + trans-docos-2-enoyl-CoA | endosomal membrane | 4.2.1.74, 4.2.1.134 | YALI1_F15781g [YALI1F15781g] | -
trans-2-enoyl-CoA reductase (n-C22:0CoA) | H+_p+1 + NADPH + trans-docos-2-enoyl-CoA → docosanoyl-CoA + NADP(+)_C21H28N7O17P3 | endosomal membrane | 1.3.1.93 | YALI1_A05116g [YALI1A05116g] | -
elongase II or III (3-oxotetracosanoyl-CoA) | malonyl-CoA + docosanoyl-CoA → CoA + CO2 + 3-oxotetracosanoyl-CoA | endosomal membrane | 2.3.1.199, 2.3.1.- | YALI1_B26350g [YALI1B26350g] | -
B-ketoacyl-CoA reductase (3-hydroxytetracosanoyl-CoA) | H+_p+1 + 3-oxotetracosanoyl-CoA + NADPH → NADP(+)_C21H28N7O17P3 + 3-hydroxytetracosanoyl-CoA | endosomal membrane | 1.1.1.330 | COBRAProtein882 [YALI1A06453g] | -
B-hydroxyacyl-CoA dehydratase (trans-tetracos-2-enoyl-CoA) | 3-hydroxytetracosanoyl-CoA ⇌ H2O + trans-tetracos-2-enoyl-CoA | endosomal membrane | 4.2.1.74, 4.2.1.134 | YALI1_F15781g [YALI1F15781g] | -
trans-2-enoyl-CoA reductase (n-C24:0CoA) | H+_p+1 + NADPH + trans-tetracos-2-enoyl-CoA → tetracosanoyl-CoA + NADP(+)_C21H28N7O17P3 | endosomal membrane | 1.3.1.93 | YALI1_A05116g [YALI1A05116g] | -
elongase III (3-oxohexacosanoyl-CoA) | malonyl-CoA + tetracosanoyl-CoA → CoA + CO2 + 3-oxohexacosanoyl-CoA | endosomal membrane | 2.3.1.199, 2.3.1.- | YALI1_B26350g [YALI1B26350g] | -
B-ketoacyl-CoA reductase ((S)-3-hydroxyhexacosanoyl-CoA) | H+_p+1 + 3-oxohexacosanoyl-CoA + NADPH → NADP(+)_C21H28N7O17P3 + (S)-3-hydroxyhexacosanoyl-CoA | endosomal membrane | 1.1.1.330 | COBRAProtein882 [YALI1A06453g] | -
B-hydroxyacyl-CoA dehydratase (trans-hexacos-2-enoyl-CoA) | (S)-3-hydroxyhexacosanoyl-CoA ⇌ H2O + trans-hexacos-2-enoyl-CoA | endosomal membrane | 4.2.1.74, 4.2.1.134 | YALI1_F15781g [YALI1F15781g] | -
trans-2-enoyl-CoA reductase (n-C26:0CoA) | H+_p+1 + NADPH + trans-hexacos-2-enoyl-CoA → NADP(+)_C21H28N7O17P3 + hexacosanoyl-CoA | endosomal membrane | 1.3.1.93 | YALI1_A05116g [YALI1A05116g] | -
oleoyl-CoA desaturase (n-C18:1CoA - n-C18:2CoA), ER membrane | oleoyl-CoA + oxygen + NADH → 2 H2O + NAD + linoleoyl-CoA | endosomal membrane | 1.14.19.1 | YALI1_C07638g [YALI1C07638g] | -

Subsystem: Fatty acid elongation